Peroxisome in Yarrowia lipolytica
Subsystem of v4.1.2 (Halion1/dFBA-Y.lipo), a genome-scale metabolic model of Yarrowia lipolytica. It holds 83 reactions and 24 genes.

1. acetyl-CoA C-acyltransferase (palmitoyl-CoA) (y000100), EC 2.3.1.16
   3-oxooctadecanoyl-CoA + CoA → acetyl-CoA + palmitoyl-CoA  (peroxisome)
   Genes: YALI0E18568g
   Note: Reaction included due to orthology and bidirectional BLAST with S. cerevisiae gene, added by getModelFromHomology

2. carnitine O-acetyltransferase (y000253), EC 2.3.1.7
   (R)-carnitine + acetyl-CoA → CoA + O-acetylcarnitine  (peroxisome)
   Genes: YALI0B10340g
   Note: Reaction included due to orthology with S. cerevisiae gene, added by getModelFromHomology

3. acyl-CoA oxidase (hexadecanoyl-CoA) (y000123), EC 1.3.3.6
   oxygen + palmitoyl-CoA → hexadec-2-enoyl-CoA + hydrogen peroxide  (peroxisome)
   Genes: YALI0D24750g

4. fatty-acid--CoA ligase (hexadecanoate) (y000402), EC 6.2.1.3
   ATP + CoA + palmitate ⇌ AMP + palmitoyl-CoA + diphosphate  (peroxisome)
   Genes: YALI0E16016g
   Note: Reaction included due to orthology with S. cerevisiae gene

5. acetyl-CoA C-acyltransferase (tetracosanoyl-CoA) (y000101), EC 2.3.1.16
   3-oxohexacosanoyl-CoA + CoA → acetyl-CoA + tetracosanoyl-CoA  (peroxisome)
   Genes: YALI0E18568g
   Note: Reaction included due to orthology and bidirectional BLAST with S. cerevisiae gene, added by getModelFromHomology

6. acyl-CoA oxidase (tetracosanoyl-CoA) (y002241), EC 1.3.3.6
   oxygen + tetracosanoyl-CoA → hydrogen peroxide + trans-tetracos-2-enoyl-CoA  (peroxisome)
   Genes: YALI0E32835g or YALI0E06567g or YALI0D24750g or YALI0C23859g or YALI0E27654g or YALI0F10857g
   Evidence: PMID 12697341
   Note: POX2, POX4, POX5

7. acetyl-CoA C-acyltransferase (myristoyl-CoA) (y000102), EC 2.3.1.16
   3-oxopalmitoyl-CoA + CoA → acetyl-CoA + myristoyl-CoA  (peroxisome)
   Genes: YALI0E18568g
   Note: Reaction included due to orthology and bidirectional BLAST with S. cerevisiae gene, added by getModelFromHomology

8. acyl-CoA oxidase (tetradecanoyl-CoA) (y000125), EC 1.3.3.6
   myristoyl-CoA + oxygen → hydrogen peroxide + trans-tetradec-2-enoyl-CoA  (peroxisome)
   Genes: YALI0D24750g

9. fatty-acid--CoA ligase (tetradecanoate) (y000412), EC 6.2.1.3
   ATP + CoA + myristate ⇌ AMP + myristoyl-CoA + diphosphate  (peroxisome)
   Genes: YALI0E16016g
   Note: Reaction included due to orthology with S. cerevisiae gene

10. acetyl-CoA C-acyltransferase (lauroyl-CoA) (y000105), EC 2.3.1.16
   3-oxotetradecanoyl-CoA + CoA → acetyl-CoA + lauroyl-CoA  (peroxisome)
   Genes: YALI0E18568g
   Note: Reaction included due to orthology and bidirectional BLAST with S. cerevisiae gene, added by getModelFromHomology

11. acyl-CoA oxidase (dodecanoyl-CoA) (y000121), EC 1.3.3.6
   lauroyl-CoA + oxygen → hydrogen peroxide + trans-dodec-2-enoyl-CoA  (peroxisome)
   Genes: YALI0D24750g

12. fatty-acid--CoA ligase (dodecanoate) (y000400), EC 6.2.1.3
   ATP + CoA + laurate ⇌ AMP + lauroyl-CoA + diphosphate  (peroxisome)
   Genes: YALI0E16016g
   Note: Reaction included due to orthology with S. cerevisiae gene

13. acetyl-CoA C-acyltransferase (octanoyl-CoA) (y000106), EC 2.3.1.16
   3-oxodecanoyl-CoA + CoA → acetyl-CoA + octanoyl-CoA  (peroxisome)
   Genes: YALI0E18568g
   Note: Reaction included due to orthology and bidirectional BLAST with S. cerevisiae gene, added by getModelFromHomology

14. fatty-acid--CoA ligase (octanoate) (y000410), EC 6.2.1.3
   ATP + CoA + octanoate ⇌ AMP + octanoyl-CoA + diphosphate  (peroxisome)
   Genes: YALI0E16016g
   Note: Reaction included due to orthology with S. cerevisiae gene

15. acyl-CoA oxidase (octanoyl-CoA) (y002238), EC 1.3.3.6
   octanoyl-CoA + oxygen → hydrogen peroxide + trans-oct-2-enoyl-CoA  (peroxisome)
   Genes: YALI0D24750g or YALI0D27654g or YALI0C23859g
   Evidence: PMID 12697341
   Note: POX3, POX4, POX5

16. acetyl-CoA C-acyltransferase (decanoyl-CoA) (y000107), EC 2.3.1.16
   3-oxolauroyl-CoA + CoA → acetyl-CoA + decanoyl-CoA  (peroxisome)
   Genes: YALI0E18568g
   Note: Reaction included due to orthology and bidirectional BLAST with S. cerevisiae gene, added by getModelFromHomology

17. acyl-CoA oxidase (decanoyl-CoA) (y000120), EC 1.3.3.6
   decanoyl-CoA + oxygen → hydrogen peroxide + trans-dec-2-enoyl-CoA  (peroxisome)
   Genes: YALI0D24750g

18. fatty-acid--CoA ligase (decanoate) (y000399), EC 6.2.1.3
   ATP + CoA + decanoate ⇌ AMP + decanoyl-CoA + diphosphate  (peroxisome)
   Genes: YALI0E16016g
   Note: Reaction included due to orthology with S. cerevisiae gene

19. alanine glyoxylate aminotransferase (y000156), EC 2.6.1.44
   glyoxylate + L-alanine → L-glycine + pyruvate  (cytoplasm)
   Genes: YALI0E16643g
   Note: Reaction included due to bidirectional BLAST with S. cerevisiae gene, added by getModelFromHomology

20. carnitine O-acetyltransferase (y000252), EC 2.3.1.7
   (R)-carnitine + acetyl-CoA → CoA + O-acetylcarnitine  (cytoplasm)
   Genes: YALI0F21197g
   Evidence: PMID 11329169
   Note: Reaction included due to orthology and bidirectional BLAST with S. cerevisiae gene, added by getModelFromHomology

21. carnitine O-acetyltransferase (y000254), EC 2.3.1.7
   CoA + O-acetylcarnitine → (R)-carnitine + acetyl-CoA  (mitochondrion)
   Genes: YALI0B10340g
   Note: Reaction included due to orthology with S. cerevisiae gene, added by getModelFromHomology

22. catalase (y000255), EC 1.11.1.6
   2 hydrogen peroxide → 2 H2O + oxygen  (cytoplasm)
   Genes: YALI0E34265g or YALI0E34749g or YALI0F30987g
   Evidence: PMID 3536508

23. catalase (y000256), EC 1.11.1.6
   2 hydrogen peroxide → 2 H2O + oxygen  (peroxisome)
   Genes: YALI0E34265g or YALI0E34749g or YALI0F30987g
   Evidence: PMID 9931255

24. isocitrate dehydrogenase (NADP) (y000659), EC 1.1.1.42
   isocitrate + NADP(+) → 2-oxoglutarate + CO2 + NADPH  (cytoplasm)
   Genes: YALI0F04095g
   Evidence: PMID 9175438
   Note: Reaction included due to orthology and bidirectional BLAST with S. cerevisiae gene, added by getModelFromHomology

25. mevalonate kinase (atp) (y000735), EC 2.7.1.36
   (R)-mevalonate + ATP → (R)-5-phosphomevalonic acid + ADP + H+  (cytoplasm)
   Genes: YALI0B16038g
   Note: Reaction included due to orthology with S. cerevisiae gene, added by getModelFromHomology

26. mevalonate kinase (ctp) (y000736), EC 2.7.1.36
   (R)-mevalonate + CTP → (R)-5-phosphomevalonic acid + CDP + H+  (cytoplasm)
   Genes: YALI0B16038g
   Note: Reaction included due to orthology with S. cerevisiae gene, added by getModelFromHomology

27. mevalonate kinase (gtp) (y000737), EC 2.7.1.36
   (R)-mevalonate + GTP → (R)-5-phosphomevalonic acid + GDP + H+  (cytoplasm)
   Genes: YALI0B16038g
   Note: Reaction included due to orthology with S. cerevisiae gene, added by getModelFromHomology

28. mevalonate kinase (UTP) (y000738), EC 2.7.1.36
   (R)-mevalonate + UTP → (R)-5-phosphomevalonic acid + H+ + UDP  (cytoplasm)
   Genes: YALI0B16038g
   Note: Reaction included due to orthology with S. cerevisiae gene, added by getModelFromHomology

29. NAD diphosphatase (y000764), EC 3.6.1.22
   H2O + NAD → AMP + 2 H+ + NMN  (peroxisome)
   Genes: YALI0F08283g
   Note: Reaction included due to orthology with S. cerevisiae gene, added by getModelFromHomology

30. isocitrate dehydrogenase (y002131), EC 1.1.1.42
   isocitrate + NADP(+) → 2-oxoglutarate + CO2 + NADPH  (mitochondrion)
   Genes: YALI0F04095g
   Evidence: PMID 1989987, 8099357
   Note: Reaction included due to bidirectional BLAST with S. cerevisiae gene, added by getModelFromHomology

31. fatty-acid--CoA ligase (dodecanoate), ER membrane (y002194), EC 6.2.1.3
   CoA + ATP + laurate ⇌ lauroyl-CoA + AMP + diphosphate  (endoplasmic reticulum membrane)
   Genes: YALI0D17864g
   Evidence: PMID 22345606
   Note: Reaction included due to orthology and bidirectional BLAST with S. cerevisiae gene, added by getModelFromHomology

32. fatty-acid--CoA ligase (tetradecanoate), ER membrane (y002195), EC 6.2.1.3
   CoA + ATP + myristate ⇌ myristoyl-CoA + AMP + diphosphate  (endoplasmic reticulum membrane)
   Genes: YALI0D17864g
   Evidence: PMID 22345606
   Note: Reaction included due to orthology and bidirectional BLAST with S. cerevisiae gene, added by getModelFromHomology

33. fatty-acid--CoA ligase (hexadecanoate), ER membrane (y002196), EC 6.2.1.3
   CoA + ATP + palmitate ⇌ palmitoyl-CoA + AMP + diphosphate  (endoplasmic reticulum membrane)
   Genes: YALI0D17864g
   Evidence: PMID 22345606
   Note: Reaction included due to orthology and bidirectional BLAST with S. cerevisiae gene, added by getModelFromHomology

34. fatty-acid--CoA ligase (hexadecenoate), ER membrane (y002197), EC 6.2.1.3
   CoA + ATP + palmitoleate ⇌ palmitoleoyl-CoA + AMP + diphosphate  (endoplasmic reticulum membrane)
   Genes: YALI0D17864g
   Evidence: PMID 22345606
   Note: Reaction included due to orthology and bidirectional BLAST with S. cerevisiae gene, added by getModelFromHomology

35. fatty-acid--CoA ligase (octadecanoate), ER membrane (y002198), EC 6.2.1.3
   CoA + ATP + stearate ⇌ stearoyl-CoA + AMP + diphosphate  (endoplasmic reticulum membrane)
   Genes: YALI0D17864g
   Evidence: PMID 22345606
   Note: Reaction included due to orthology and bidirectional BLAST with S. cerevisiae gene, added by getModelFromHomology

36. fatty-acid--CoA ligase (octadecenoate), ER membrane (y002199), EC 6.2.1.3
   CoA + ATP + oleate ⇌ oleoyl-CoA + AMP + diphosphate  (endoplasmic reticulum membrane)
   Genes: YALI0D17864g
   Evidence: PMID 22345606
   Note: Reaction included due to orthology and bidirectional BLAST with S. cerevisiae gene, added by getModelFromHomology

37. fatty-acid--CoA ligase (dodecanoate), lipid particle (y002200), EC 6.2.1.3
   CoA + ATP + laurate ⇌ diphosphate + AMP + lauroyl-CoA  (lipid particle)
   Genes: YALI0D17864g
   Evidence: PMID 22345606
   Note: Reaction included due to orthology and bidirectional BLAST with S. cerevisiae gene, added by getModelFromHomology

38. fatty-acid--CoA ligase (tetradecanoate), lipid particle (y002201), EC 6.2.1.3
   CoA + ATP + myristate ⇌ diphosphate + AMP + myristoyl-CoA  (lipid particle)
   Genes: YALI0D17864g
   Evidence: PMID 22345606
   Note: Reaction included due to orthology and bidirectional BLAST with S. cerevisiae gene, added by getModelFromHomology

39. fatty-acid--CoA ligase (hexadecanoate), lipid particle (y002202), EC 6.2.1.3
   CoA + ATP + palmitate ⇌ diphosphate + AMP + palmitoyl-CoA  (lipid particle)
   Genes: YALI0D17864g
   Evidence: PMID 22345606
   Note: Reaction included due to orthology and bidirectional BLAST with S. cerevisiae gene, added by getModelFromHomology

40. fatty-acid--CoA ligase (hexadecenoate), lipid particle (y002203), EC 6.2.1.3
   CoA + ATP + palmitoleate ⇌ diphosphate + AMP + palmitoleoyl-CoA  (lipid particle)
   Genes: YALI0D17864g
   Evidence: PMID 22345606
   Note: Reaction included due to orthology and bidirectional BLAST with S. cerevisiae gene, added by getModelFromHomology

41. fatty-acid--CoA ligase (octadecanoate), lipid particle (y002204), EC 6.2.1.3
   CoA + ATP + stearate ⇌ diphosphate + AMP + stearoyl-CoA  (lipid particle)
   Genes: YALI0D17864g
   Evidence: PMID 22345606
   Note: Reaction included due to orthology and bidirectional BLAST with S. cerevisiae gene, added by getModelFromHomology

42. fatty-acid--CoA ligase (octadecenoate), lipid particle (y002205), EC 6.2.1.3
   CoA + ATP + oleate ⇌ diphosphate + AMP + oleoyl-CoA  (lipid particle)
   Genes: YALI0D17864g
   Evidence: PMID 22345606
   Note: Reaction included due to orthology and bidirectional BLAST with S. cerevisiae gene, added by getModelFromHomology

43. fatty-acid--CoA ligase (arachidate), cell envelope (y002209), EC 6.2.1.3
   ATP + CoA + arachidate ⇌ AMP + diphosphate + icosanoyl-CoA  (cell envelope)
   Genes: YALI0D17864g
   Evidence: PMID 22345606
   Note: Reaction included due to orthology and bidirectional BLAST with S. cerevisiae gene, added by getModelFromHomology

44. fatty-acid--CoA ligase (behenate), cell envelope (y002210), EC 6.2.1.3
   ATP + CoA + behenate ⇌ AMP + diphosphate + docosanoyl-CoA  (cell envelope)
   Genes: YALI0D17864g
   Evidence: PMID 22345606
   Note: Reaction included due to orthology and bidirectional BLAST with S. cerevisiae gene, added by getModelFromHomology

45. fatty-acid--CoA ligase (lignoceric acid), cell envelope (y002211), EC 6.2.1.3
   ATP + CoA + lignoceric acid ⇌ AMP + diphosphate + tetracosanoyl-CoA  (cell envelope)
   Genes: YALI0D17864g
   Evidence: PMID 22345606
   Note: Reaction included due to orthology and bidirectional BLAST with S. cerevisiae gene, added by getModelFromHomology

46. fatty-acid--CoA ligase (cerotic acid), cell envelope (y002212), EC 6.2.1.3
   ATP + CoA + cerotic acid ⇌ AMP + diphosphate + hexacosanoyl-CoA  (cell envelope)
   Genes: YALI0D17864g
   Evidence: PMID 22345606
   Note: Reaction included due to orthology and bidirectional BLAST with S. cerevisiae gene, added by getModelFromHomology

47. fatty acyl-CoA transport via ABC system (C12:0) (y002219)
   ATP [cytoplasm] + H2O [cytoplasm] + lauroyl-CoA [cytoplasm] → ADP [cytoplasm] + H+ [cytoplasm] + lauroyl-CoA [peroxisome] + phosphate [cytoplasm]
   Genes: YALI0D04246g and YALI0A06655g
   Evidence: PMID 17010456
   Note: Reaction included due to orthology with S. cerevisiae gene, added by getModelFromHomology

48. fatty acyl-CoA transport via ABC system (C14:0) (y002220)
   ATP [cytoplasm] + H2O [cytoplasm] + myristoyl-CoA [cytoplasm] → ADP [cytoplasm] + H+ [cytoplasm] + myristoyl-CoA [peroxisome] + phosphate [cytoplasm]
   Genes: YALI0D04246g and YALI0A06655g
   Evidence: PMID 17010456
   Note: Reaction included due to orthology with S. cerevisiae gene, added by getModelFromHomology

49. fatty acyl-CoA transport via ABC system (C16:0) (y002221)
   ATP [cytoplasm] + H2O [cytoplasm] + palmitoyl-CoA [cytoplasm] → ADP [cytoplasm] + H+ [cytoplasm] + palmitoyl-CoA [peroxisome] + phosphate [cytoplasm]
   Genes: YALI0D04246g and YALI0A06655g
   Evidence: PMID 17010456
   Note: Reaction included due to orthology with S. cerevisiae gene, added by getModelFromHomology

50. fatty acyl-CoA transport via ABC system (C16:1) (y002222)
   ATP [cytoplasm] + H2O [cytoplasm] + palmitoleoyl-CoA [cytoplasm] → ADP [cytoplasm] + H+ [cytoplasm] + phosphate [cytoplasm] + palmitoleoyl-CoA [peroxisome]
   Genes: YALI0D04246g and YALI0A06655g
   Evidence: PMID 17010456
   Note: Reaction included due to orthology with S. cerevisiae gene, added by getModelFromHomology

51. acyl-CoA oxidase (palmitoleoyl-CoA) (y002242), EC 1.3.3.6
   oxygen + palmitoleoyl-CoA → hydrogen peroxide + trans-2,cis-9-hexadecadienoyl-CoA  (peroxisome)
   Genes: YALI0E32835g or YALI0E06567g or YALI0D24750g or YALI0C23859g or YALI0E27654g or YALI0F10857g
   Evidence: PMID 12697341
   Note: POX2, POX4, POX5

52. fatty acyl-CoA transport via ABC system (C18:0) (y002223)
   ATP [cytoplasm] + H2O [cytoplasm] + stearoyl-CoA [cytoplasm] → ADP [cytoplasm] + H+ [cytoplasm] + phosphate [cytoplasm] + stearoyl-CoA [peroxisome]
   Genes: YALI0D04246g and YALI0A06655g
   Evidence: PMID 17010456
   Note: Reaction included due to orthology with S. cerevisiae gene, added by getModelFromHomology

53. acyl-CoA oxidase (octadecanoyl-CoA) (y000124), EC 1.3.3.6
   oxygen + stearoyl-CoA → hydrogen peroxide + trans-octadec-2-enoyl-CoA  (peroxisome)
   Genes: YALI0D24750g

54. fatty acyl-CoA transport via ABC system (C18:1) (y002224)
   ATP [cytoplasm] + H2O [cytoplasm] + oleoyl-CoA [cytoplasm] → ADP [cytoplasm] + H+ [cytoplasm] + oleoyl-CoA [peroxisome] + phosphate [cytoplasm]
   Genes: YALI0D04246g and YALI0A06655g
   Evidence: PMID 17010456
   Note: Reaction included due to orthology with S. cerevisiae gene, added by getModelFromHomology

55. acyl-CoA oxidase (oleoyl-CoA) (y002245), EC 1.3.3.6
   oleoyl-CoA + oxygen → hydrogen peroxide + trans-2,cis-9-octadecadienoyl-CoA  (peroxisome)
   Genes: YALI0E32835g or YALI0E06567g or YALI0D24750g or YALI0C23859g or YALI0E27654g or YALI0F10857g
   Evidence: PMID 12697341
   Note: POX2, POX4, POX5

56. fatty acyl-CoA transport via ABC system (C20:0) (y002225)
   ATP [cytoplasm] + H2O [cytoplasm] + icosanoyl-CoA [cytoplasm] → ADP [cytoplasm] + H+ [cytoplasm] + phosphate [cytoplasm] + icosanoyl-CoA [peroxisome]
   Genes: YALI0D04246g and YALI0A06655g
   Evidence: PMID 17010456
   Note: Reaction included due to orthology with S. cerevisiae gene, added by getModelFromHomology

57. acyl-CoA oxidase (icosanoyl-CoA) (y002239), EC 1.3.3.6
   oxygen + icosanoyl-CoA → hydrogen peroxide + trans-icos-2-enoyl-CoA  (peroxisome)
   Genes: YALI0E32835g or YALI0E06567g or YALI0D24750g or YALI0C23859g or YALI0E27654g or YALI0F10857g
   Evidence: PMID 12697341
   Note: POX2, POX4, POX5

58. fatty acyl-CoA transport via ABC system (C22:0) (y002226)
   ATP [cytoplasm] + H2O [cytoplasm] + docosanoyl-CoA [cytoplasm] → ADP [cytoplasm] + H+ [cytoplasm] + phosphate [cytoplasm] + docosanoyl-CoA [peroxisome]
   Genes: YALI0D04246g and YALI0A06655g
   Evidence: PMID 17010456
   Note: Reaction included due to orthology with S. cerevisiae gene, added by getModelFromHomology

59. acyl-CoA oxidase (docosanoyl-CoA) (y002240), EC 1.3.3.6
   oxygen + docosanoyl-CoA → hydrogen peroxide + trans-docos-2-enoyl-CoA  (peroxisome)
   Genes: YALI0E32835g or YALI0E06567g or YALI0D24750g or YALI0C23859g or YALI0E27654g or YALI0F10857g
   Evidence: PMID 12697341
   Note: POX2, POX4, POX5

60. fatty acyl-CoA transport via ABC system (C24:0) (y002227)
   ATP [cytoplasm] + H2O [cytoplasm] + tetracosanoyl-CoA [cytoplasm] → ADP [cytoplasm] + H+ [cytoplasm] + phosphate [cytoplasm] + tetracosanoyl-CoA [peroxisome]
   Genes: YALI0D04246g and YALI0A06655g
   Evidence: PMID 17010456
   Note: Reaction included due to orthology with S. cerevisiae gene, added by getModelFromHomology

61. fatty acyl-CoA transport via ABC system (C26:0) (y002228)
   ATP [cytoplasm] + H2O [cytoplasm] + hexacosanoyl-CoA [cytoplasm] → ADP [cytoplasm] + H+ [cytoplasm] + hexacosanoyl-CoA [peroxisome] + phosphate [cytoplasm]
   Genes: YALI0D04246g and YALI0A06655g
   Evidence: PMID 17010456
   Note: Reaction included due to orthology with S. cerevisiae gene, added by getModelFromHomology

62. acyl-CoA oxidase (hexacosanoyl-CoA) (y000122), EC 1.3.3.6
   hexacosanoyl-CoA + oxygen → hydrogen peroxide + trans-hexacos-2-enoyl-CoA  (peroxisome)
   Genes: YALI0D24750g

63. acetyl-CoA C-acyltransferase (acetyl-CoA) (y002283), EC 2.3.1.16
   CoA + acetoacetyl-CoA → 2 acetyl-CoA  (peroxisome)
   Genes: YALI0E18568g
   Evidence: PMID 12697341
   Note: Reaction included due to orthology and bidirectional BLAST with S. cerevisiae gene, added by getModelFromHomology

64. acetyl-CoA C-acyltransferase (butanoyl-CoA) (y002284), EC 2.3.1.16
   CoA + 3-oxohexanoyl-CoA → acetyl-CoA + butanoyl-CoA  (peroxisome)
   Genes: YALI0E18568g
   Evidence: PMID 12697341
   Note: Reaction included due to orthology and bidirectional BLAST with S. cerevisiae gene, added by getModelFromHomology

65. acyl-CoA oxidase (butanoyl-CoA) (y002236), EC 1.3.3.6
   oxygen + butanoyl-CoA → hydrogen peroxide + trans-but-2-enoyl-CoA  (peroxisome)
   Genes: YALI0D24750g or YALI0D27654g or YALI0C23859g
   Evidence: PMID 12697341
   Note: POX3, POX4, POX5

66. acetyl-CoA C-acyltransferase (hexanoyl-CoA) (y002285), EC 2.3.1.16
   CoA + 3-oxooctanoyl-CoA → acetyl-CoA + hexanoyl-CoA  (peroxisome)
   Genes: YALI0E18568g
   Evidence: PMID 12697341
   Note: Reaction included due to orthology and bidirectional BLAST with S. cerevisiae gene, added by getModelFromHomology

67. acyl-CoA oxidase (hexanoyl-CoA) (y002237), EC 1.3.3.6
   oxygen + hexanoyl-CoA → hydrogen peroxide + trans-hex-2-enoyl-CoA  (peroxisome)
   Genes: YALI0D24750g or YALI0D27654g or YALI0C23859g
   Evidence: PMID 12697341
   Note: POX3, POX4, POX5

68. acetyl-CoA C-acyltransferase (stearoyl-CoA) (y002286), EC 2.3.1.16
   CoA + 3-oxoicosanoyl-CoA → acetyl-CoA + stearoyl-CoA  (peroxisome)
   Genes: YALI0E18568g
   Evidence: PMID 12697341
   Note: Reaction included due to orthology and bidirectional BLAST with S. cerevisiae gene, added by getModelFromHomology

69. acetyl-CoA C-acyltransferase (icosanoyl-CoA) (y002287), EC 2.3.1.16
   CoA + 3-oxodocosanoyl-CoA → acetyl-CoA + icosanoyl-CoA  (peroxisome)
   Genes: YALI0E18568g
   Evidence: PMID 12697341
   Note: Reaction included due to orthology and bidirectional BLAST with S. cerevisiae gene, added by getModelFromHomology

70. acetyl-CoA C-acyltransferase (docosanoyl-CoA) (y002288), EC 2.3.1.16
   CoA + 3-oxotetracosanoyl-CoA → acetyl-CoA + docosanoyl-CoA  (peroxisome)
   Genes: YALI0E18568g
   Evidence: PMID 12697341
   Note: Reaction included due to orthology and bidirectional BLAST with S. cerevisiae gene, added by getModelFromHomology

71. acetyl-CoA C-acyltransferase (cis-tetradec-7-enoyl-CoA) (y002289), EC 2.3.1.16
   CoA + 3-oxo-cis-hexadec-9-enoyl-CoA → acetyl-CoA + cis-tetradec-7-enoyl-CoA  (peroxisome)
   Genes: YALI0E18568g
   Evidence: PMID 12697341
   Note: Reaction included due to orthology and bidirectional BLAST with S. cerevisiae gene, added by getModelFromHomology

72. acyl-CoA oxidase (cis-tetradec-7-enoyl-CoA) (y002243), EC 1.3.3.6
   oxygen + cis-tetradec-7-enoyl-CoA → hydrogen peroxide + trans-2,cis-7-tetradecadienoyl-CoA  (peroxisome)
   Genes: YALI0E32835g or YALI0E06567g or YALI0D24750g or YALI0C23859g or YALI0E27654g or YALI0F10857g
   Evidence: PMID 12697341
   Note: POX2, POX4, POX5

73. acetyl-CoA C-acyltransferase (cis-dodec-5-enoyl-CoA) (y002290), EC 2.3.1.16
   CoA + 3-oxo-cis-tetradec-7-enoyl-CoA → acetyl-CoA + cis-dodec-5-enoyl-CoA  (peroxisome)
   Genes: YALI0E18568g
   Evidence: PMID 12697341
   Note: Reaction included due to orthology and bidirectional BLAST with S. cerevisiae gene, added by getModelFromHomology

74. acyl-CoA oxidase (cis-dodec-5-enoyl-CoA) (y002244), EC 1.3.3.6
   oxygen + cis-dodec-5-enoyl-CoA → hydrogen peroxide + trans-2,cis-5-dodecadienoyl-CoA  (peroxisome)
   Genes: YALI0E32835g or YALI0E06567g or YALI0D24750g or YALI0C23859g or YALI0E27654g or YALI0F10857g
   Evidence: PMID 12697341
   Note: POX2, POX4, POX5

75. acetyl-CoA C-acyltransferase (cis-dec-3-enoyl-CoA) (y002291), EC 2.3.1.16
   CoA + 3-oxo-cis-dodec-5-enoyl-CoA → acetyl-CoA + cis-dec-3-enoyl-CoA  (peroxisome)
   Genes: YALI0E18568g
   Evidence: PMID 12697341
   Note: Reaction included due to orthology and bidirectional BLAST with S. cerevisiae gene, added by getModelFromHomology

76. acetyl-CoA C-acyltransferase (cis-hexadec-7-enoyl-CoA) (y002292), EC 2.3.1.16
   CoA + 3-oxo-cis-octadec-9-enoyl-CoA → acetyl-CoA + cis-hexadec-7-enoyl-CoA  (peroxisome)
   Genes: YALI0E18568g
   Evidence: PMID 12697341
   Note: Reaction included due to orthology and bidirectional BLAST with S. cerevisiae gene, added by getModelFromHomology

77. acyl-CoA oxidase (cis-hexadec-7-enoyl-CoA) (y002246), EC 1.3.3.6
   oxygen + cis-hexadec-7-enoyl-CoA → hydrogen peroxide + trans-2,cis-7-hexadecadienoyl-CoA  (peroxisome)
   Genes: YALI0E32835g or YALI0E06567g or YALI0D24750g or YALI0C23859g or YALI0E27654g or YALI0F10857g
   Evidence: PMID 12697341
   Note: POX2, POX4, POX5

78. acetyl-CoA C-acyltransferase (cis-tetradec-5-enoyl-CoA) (y002293), EC 2.3.1.16
   CoA + 3-oxo-cis-hexadec-7-enoyl-CoA → acetyl-CoA + cis-tetradec-5-enoyl-CoA  (peroxisome)
   Genes: YALI0E18568g
   Evidence: PMID 12697341
   Note: Reaction included due to orthology and bidirectional BLAST with S. cerevisiae gene, added by getModelFromHomology

79. acyl-CoA oxidase (cis-tetradec-5-enoyl-CoA) (y002247), EC 1.3.3.6
   oxygen + cis-tetradec-5-enoyl-CoA → hydrogen peroxide + trans-2,cis-5-tetradecadienoyl-CoA  (peroxisome)
   Genes: YALI0E32835g or YALI0E06567g or YALI0D24750g or YALI0C23859g or YALI0E27654g or YALI0F10857g
   Evidence: PMID 12697341
   Note: POX2, POX4, POX5

80. acetyl-CoA C-acyltransferase (cis-dodec-3-enoyl-CoA) (y002294), EC 2.3.1.16
   CoA + 3-oxo-cis-tetradec-5-enoyl-CoA → acetyl-CoA + cis-dodec-3-enoyl-CoA  (peroxisome)
   Genes: YALI0E18568g
   Evidence: PMID 12697341
   Note: Reaction included due to orthology and bidirectional BLAST with S. cerevisiae gene, added by getModelFromHomology

81. 2,4-dienoyl-CoA reductase (trans-2,trans-4-dodecadienoyl-CoA) (y002303), EC 1.3.1.34
   H+ + NADPH + trans-2,trans-4-dodecadienoyl-CoA → NADP(+) + trans-dodec-3-enoyl-CoA  (peroxisome)
   Genes: YALI0C03003g or YALI0D01694g or YALI0E14322g
   Evidence: PMID 12697341
   Note: Reaction included due to orthology and bidirectional BLAST with S. cerevisiae gene, added by getModelFromHomology

82. isocitrate dehydrogenase (NADP+), peroxisomal (y000661), EC 1.1.1.42
   isocitrate + NADP(+) → 2-oxoglutarate + CO2 + NADPH  (peroxisome)
   Genes: YALI0F04095g
   Evidence: PMID 9175438
   Note: Reaction included due to orthology and bidirectional BLAST with S. cerevisiae gene, added by getModelFromHomology

83. 2,4-dienoyl-CoA reductase (trans-2,trans-4-tetradecadienoyl-CoA) (y002304), EC 1.3.1.34
   H+ + NADPH + trans-2,trans-4-tetradecadienoyl-CoA → NADP(+) + trans-tetradec-3-enoyl-CoA  (peroxisome)
   Genes: YALI0C03003g or YALI0D01694g or YALI0E14322g
   Evidence: PMID 12697341
   Note: Reaction included due to orthology and bidirectional BLAST with S. cerevisiae gene, added by getModelFromHomology